One subsystem of Pseudomonas_aeruginosa_F23197_SEED_model (liaochen1988/Source_code_for_Pseudomonas_Metabolomics_Paper), a genome-scale metabolic model of Pseudomonas aeruginosa: 14 reactions and 19 genes.
The model file names no subsystems; reactions are grouped by the subsystem or pathway that their identifiers have in BiGG, VMH, KEGG or MetaCyc, so a group may be only a fragment of its pathway.

- 2,4-Dihydroxyhept-2-enedioate → Pyruvate + 4-Oxobutanoate in the cytosol_0. rxn01203 (EC 4.1.2.-), encoded by fig|287.6611.peg.850.
- O2 + Homogentisate ⇌ H+ + 4-Maleylacetoacetate in the cytosol_0. Homogentisate:oxygen 1,2-oxidoreductase (decyclizing) (EC 1.13.11.5), encoded by fig|287.6611.peg.3190.
- NADH + O2 + H+ + 3-Hydroxyphenylacetate → H2O + NAD + Homoprotocatechuate in the cytosol_0. 3-Hydroxyphenylacetate,NADH:oxygen oxidoreductase (3-hydroxylating) (EC 1.14.13.3, 1.14.14.9), encoded by fig|287.6611.peg.890 or fig|287.6611.peg.2896.
- O2 + Homoprotocatechuate → H+ + 5-Carboxymethyl-2-hydroxymuconic semialdehyde in the cytosol_0. 3,4-Dihydroxyphenylacetate:oxygen 2,3-oxidoreductase (decyclizing) (EC 1.13.11.15), encoded by fig|287.6611.peg.854 or fig|287.6611.peg.854.
- H2O + NAD + 5-Carboxymethyl-2-hydroxymuconic semialdehyde → NADH + 2 H+ + 5-Carboxymethyl-2-hydroxymuconate in the cytosol_0. 5-carboxymethyl-2-hydroxymuconic-semialdehyde:NAD+ oxidoreductase (EC 1.1.1.312, 1.2.1.45, 1.2.1.60), encoded by fig|287.6611.peg.855.
- 5-Carboxymethyl-2-hydroxymuconate ⇌ 5-Carboxy-2-oxohept-3-enedioate in the cytosol_0. 5 Carboxymethyl 2 hydroxymuconate delta2 delta4 2 oxo delta3 isomerase (EC 5.3.3.10), encoded by fig|287.6611.peg.853.
- H+ + 5-Carboxy-2-oxohept-3-enedioate → CO2 + 2-Hydroxyhepta-2,4-dienedioate in the cytosol_0. 5-Oxopent-3-ene-1,2,5-tricarboxylate carboxy-lyase (EC 4.1.1.68), encoded by fig|287.6611.peg.857.
- 2-Hydroxyhepta-2,4-dienedioate → 2-Oxohept-3-enedioate in the cytosol_0. rxn02885 (EC 5.3.2.M1, 5.3.3.-), encoded by fig|287.6611.peg.856.
- H+ + L-Tyrosine → CO2 + Tyramine in the cytosol_0. L tyrosine carboxy lyase tyramine forming (EC 4.1.1.25, 4.1.1.28), encoded by fig|287.6611.peg.1329.
- 2,4-Dihydroxyhept-2-enedioate → H2O + 2-Oxohept-3-enedioate in the cytosol_0. rxn02883 (EC 4.2.1.-), encoded by fig|287.6611.peg.851.
- NADH + O2 + H+ + 4-Hydroxyphenylacetate → H2O + NAD + Homoprotocatechuate in the cytosol_0. 4-hydroxyphenylacetate,NADH:oxygen oxidoreductase (3-hydroxylating) (EC 1.14.13.3, 1.14.14.9), encoded by fig|287.6611.peg.890 or fig|287.6611.peg.2896.
- H+ + L-Dopa ⇌ CO2 + Dopamine in the cytosol_0. 3 4 Dihydroxy L phenylalanine carboxy lyase (EC 4.1.1.25, 4.1.1.28), encoded by fig|287.6611.peg.1329.
- O2 + Gentisate ⇌ H+ + Maleylpyruvate in the cytosol_0. Gentisate:oxygen 1,2-oxidoreductase (decyclizing) (EC 1.13.11.4), encoded by fig|287.6611.peg.2661 or fig|287.6611.peg.4282.
- NAD + 3,4-Dihydroxyphenylethyleneglycol ⇌ NADH + H+ + 3,4-Dihydroxymandelaldehyde in the cytosol_0. 3,4-Dihydroxyphenylethyleneglycol:NAD+ oxidoreductase (EC 1.1.1.1), encoded by fig|287.6611.peg.5705 or fig|287.6611.peg.3074 or fig|287.6611.peg.4099 or fig|287.6611.peg.3209 or fig|287.6611.peg.2876 or fig|287.6611.peg.5955.

Subsystem: Tyrosine metabolism